De Novo Triacylglycerol Biosynthesis TG(i-20:0/a-15:0/i-15:0) (SMP0103861, PW104901)

Organism: Mus musculus
Category: Metabolic

Description:
A triglyceride (TG, triacylglycerol, TAG, or triacylglyceride) is an ester derived from glycerol and three fatty acids. Triglycerides are the main constituents of body fat in humans and other animals, as well as vegetable fat. They are also present in the blood to enable the bidirectional transference of adipose fat and blood glucose from the liver, and are a major component of human skin oils (Wikipedia). De novo biosynthesis of triglycerides is also known as the phosphatidic acid pathway, and it is mainly associated with the liver and adipose tissue. All membrane-localized enzymes are coloured dark green in the image. First, dihydroxyacetone phosphate (or glycerone phosphate) from glycolysis is used by the cytosolic enzyme glycerol-3-phosphate dehydrogenase [NAD(+)] to synthesize sn-glycerol 3-phosphate. Second, the mitochondrial outer membrane enzyme glycerol-3-phosphate acyltransferase esterifies an acyl-group to the sn-1 position of sn-glycerol 3-phosphate to form 1-acyl-sn-glycerol 3-phosphate (lysophosphatidic acid or LPA). The next three steps are localized to the endoplasmic reticulum membrane. The enzyme 1-acyl-sn-glycerol-3-phosphate acyltransferase converts LPA into phosphatidic acid (1,2-diacyl-sn-glycerol 3-phosphate) by esterifying an acyl-group to the sn-2 position of the glycerol backbone. Next, magnesium-dependent phosphatidate phosphatase catalyzes the conversion of phosphatidic acid into diacylglycerol. Last, the enzyme diacylglycerol O-acyltransferase synthesizes triacylglycerol from diacylglycerol and a fatty acyl-CoA.

Proteins:
Diacylglycerol O-acyltransferase 1 (Dgat1, Q9Z2A7); Glycerol-3-phosphate acyltransferase 1, mitochondrial (Gpam, Q61586); Phosphatidate phosphatase LPIN1 (Lpin1, Q91ZP3); 1-acyl-sn-glycerol-3-phosphate acyltransferase beta (Agpat2, Q8K3K7); Glycerol-3-phosphate dehydrogenase [NAD(+)], cytoplasmic (Gpd1, P13707)

Metabolites:
Anteisopentadecanoyl-CoA; Coenzyme A; DG(i-20:0/a-15:0/0:0); Dihydroxyacetone phosphate; Glycerol 3-phosphate; Hydrogen Ion; Isoeicosanoyl-CoA; Isopentadecanoyl-CoA; LPA(i-20:0/0:0); NAD; NADH; PA(i-20:0/a-15:0); Phosphate; TG(i-20:0/a-15:0/i-15:0); Water

Steps:
1. NADH + Dihydroxyacetone phosphate + Hydrogen Ion => NAD + Glycerol 3-phosphate; catalyst: Glycerol-3-phosphate dehydrogenase [NAD(+)], cytoplasmic (Gpd1)
2. Isoeicosanoyl-CoA + Glycerol 3-phosphate => Coenzyme A + LPA(i-20:0/0:0); catalyst: Glycerol-3-phosphate acyltransferase 1, mitochondrial (Gpam)
3. Transport: LPA(i-20:0/0:0) [Mitochondrial Outer Membrane] => LPA(i-20:0/0:0) [Endoplasmic Reticulum Membrane]
4. Anteisopentadecanoyl-CoA + LPA(i-20:0/0:0) => Coenzyme A + PA(i-20:0/a-15:0); catalyst: 1-acyl-sn-glycerol-3-phosphate acyltransferase beta (Agpat2)
5. Water + PA(i-20:0/a-15:0) => DG(i-20:0/a-15:0/0:0) + Phosphate; catalyst: Phosphatidate phosphatase LPIN1 (Lpin1)
6. DG(i-20:0/a-15:0/0:0) + Isopentadecanoyl-CoA => Coenzyme A + TG(i-20:0/a-15:0/i-15:0); catalyst: Diacylglycerol O-acyltransferase 1 (Dgat1)

Linked pathways:
Glycolysis via Dihydroxyacetone phosphate